Propanoate metabolism in Rickettsia bellii (strain RML369-C)
Subsystem of Path2Models BMID000000140405, a genome-scale metabolic model of Rickettsia bellii (strain RML369-C). It holds 6 reactions and 8 genes.
The model assigns no subsystems; reactions are grouped by the KEGG pathway of their KEGG reaction, so a group may be only a fragment of its pathway. Arrows are two-way because the pipeline did not curate directions.

- CoA + acetoacetyl-CoA(4-) <-> 2 acetyl-CoA(4-) in the intracellular. Acetyl-CoA:acetyl-CoA C-acetyltransferase (EC 2.3.1.16, 2.3.1.9), encoded by RBE_0139.
- H(+) + (S)-methylmalonyl-CoA(5-) + ADP + phosphate <-> ATP + bicarbonate + propionyl-CoA(4-) in the intracellular. Propanoyl-CoA:carbon-dioxide ligase (ADP-forming) (EC 6.4.1.3), encoded by RBE_0467 or RBE_0469.
- CoA + propanoyl phosphate <-> propionyl-CoA(4-) + phosphate in the intracellular. propanoyl-CoA:phosphate propanoyltransferase (EC 2.3.1.8, 2.3.1.n10), encoded by RBE_1210 or RBE_1211.
- ATP + propionate <-> propanoyl phosphate + ADP in the intracellular. ATP:propanoate phosphotransferase (EC 2.7.2.1, 2.7.2.15), encoded by RBE_1212.
- ADP + phosphate + succinyl-CoA(5-) <-> CoA + succinate(2-) + ATP in the intracellular. Succinate:CoA ligase (ADP-forming) (EC 6.2.1.4, 6.2.1.5), encoded by RBE_1227 or RBE_1228.
- H(+) + CoA + succinate(2-) + GTP <-> GDP(2-) + phosphate + succinyl-CoA(5-) in the intracellular. Succinate:CoA ligase (GDP-forming) (EC 6.2.1.4), encoded by RBE_1227 or RBE_1228.

Genes: RBE_1227, RBE_1228, RBE_0139, RBE_0467, RBE_0469, RBE_1210, RBE_1211, RBE_1212